2751153.3 (emmamglass/ProbioticsAndWomensHealth): Glucosinolate biosynthesis
Organism: Coprobacter secundus subsp. similis
6 reactions and 1 gene.
The model file names no subsystems; reactions are grouped by the subsystem or pathway that their identifiers have in BiGG, VMH, KEGG or MetaCyc, so a group may be only a fragment of its pathway.
Identifiers like dys:G7050_15365 are KEGG genes, often of other species, which seem to stand in for this genome's matching genes.

- 2-(2'-Methylthio)ethylmalate <=> 3-(2'-Methylthio)ethylmalate in the cytosol. 2-(2'-methylthio)ethylmalate hydroxymutase (EC 5.4.4.-), encoded by dys:G7050_15365.
- 2-(7'-Methylthio)heptylmalate <=> 3-(7'-Methylthio)heptylmalate in the cytosol. 2-(3'-methylthio)heptylmalate hydroxymutase (EC 5.4.4.-), encoded by dys:G7050_15365.
- 2-(4'-Methylthio)butylmalate <=> 3-(4'-Methylthio)butylmalate in the cytosol. 2-(3'-methylthio)butylmalate hydroxymutase (EC 5.4.4.-), encoded by dys:G7050_15365.
- 2-(5'-Methylthio)pentylmalate <=> 3-(5'-Methylthio)pentylmalate in the cytosol. 2-(3'-methylthio)pentylmalate hydroxymutase (EC 5.4.4.-), encoded by dys:G7050_15365.
- 2-(6'-Methylthio)hexylmalate <=> 3-(6'-Methylthio)hexylmalate in the cytosol. 2-(3'-methylthio)hexylmalate hydroxymutase (EC 5.4.4.-), encoded by dys:G7050_15365.
- 2-(3'-Methylthio)propylmalate <=> 3-(3'-Methylthio)propylmalate in the cytosol. 2-(3'-methylthio)propylmalate hydroxymutase (EC 5.4.4.-), encoded by dys:G7050_15365.